Pentose phosphate pathway in an organism or community that the file does not name
Subsystem of Sedimentibacter.8_gf (freiburgermsu/MSCommunity), a genome-scale metabolic model of an organism or community that the file does not name. It holds 11 reactions and 10 genes.
The model file names no subsystems; reactions are grouped by the subsystem or pathway that their identifiers have in BiGG, VMH, KEGG or MetaCyc, so a group may be only a fragment of its pathway.

1. ATP:D-ribose 5-phosphotransferase (rxn00772_c0), EC 2.7.1.15
   ATP + D-Ribose → ADP + H+ + ribose-5-phosphate  (cytosol)
   Genes: fde5fbd4507f68a2eabc92fb449d9965_830

2. D-ribose-5-phosphate aldose-ketose-isomerase (rxn00777_c0), EC 5.3.1.6
   ribose-5-phosphate ⇌ D-Ribulose5-phosphate  (cytosol)
   Genes: fde5fbd4507f68a2eabc92fb449d9965_849

3. D-Ribulose-5-phosphate 3-epimerase (rxn01116_c0), EC 5.1.3.1
   D-Ribulose5-phosphate ⇌ D-Xylulose5-phosphate  (cytosol)
   Genes: fde5fbd4507f68a2eabc92fb449d9965_707

4. Sedoheptulose-7-phosphate:D-glyceraldehyde-3-phosphate glycolaldehyde transferase (rxn01200_c0), EC 2.2.1.1
   Glyceraldehyde3-phosphate + Sedoheptulose7-phosphate ⇌ ribose-5-phosphate + D-Xylulose5-phosphate  (cytosol)
   Genes: fde5fbd4507f68a2eabc92fb449d9965_588 or fde5fbd4507f68a2eabc92fb449d9965_1267

5. ATP:D-ribose-5-phosphate diphosphotransferase (rxn00770_c0), EC 2.7.6.1
   ATP + ribose-5-phosphate ⇌ AMP + H+ + PRPP  (cytosol)
   Genes: fde5fbd4507f68a2eabc92fb449d9965_556

6. D-Ribose 1,5-phosphomutase (rxn00778_c0), EC 5.4.2.2, 5.4.2.7
   Ribose 1-phosphate ⇌ ribose-5-phosphate  (cytosol)
   Genes: fde5fbd4507f68a2eabc92fb449d9965_1259

7. 2-Deoxy-D-ribose 1-phosphate 1,5-phosphomutase (rxn01986_c0), EC 5.4.2.7
   deoxyribose-1-phosphate ⇌ deoxyribose-5-phosphate  (cytosol)
   Genes: fde5fbd4507f68a2eabc92fb449d9965_1259

8. 2-deoxy-D-ribose-5-phosphate acetaldehyde-lyase (D-glyceraldehyde-3-phosphate-forming) (rxn00784_c0), EC 4.1.2.4
   deoxyribose-5-phosphate ⇌ Acetaldehyde + Glyceraldehyde3-phosphate  (cytosol)
   Genes: fde5fbd4507f68a2eabc92fb449d9965_1046

9. sedoheptulose-7-phosphate:D-glyceraldehyde-3-phosphate glyceronetransferase (rxn01333_c0), EC 2.2.1.2
   Glyceraldehyde3-phosphate + Sedoheptulose7-phosphate ⇌ D-fructose-6-phosphate + D-Erythrose4-phosphate  (cytosol)
   Genes: fde5fbd4507f68a2eabc92fb449d9965_562

10. Deoxyribokinase (rxn01987_c0), EC 2.7.1.15
   ADP + H+ + deoxyribose-5-phosphate ⇌ ATP + Thyminose  (cytosol)
   Genes: fde5fbd4507f68a2eabc92fb449d9965_830

11. 6-Phospho-D-gluconate:NADP+ 2-oxidoreductase (decarboxylating) (rxn01115_c0), EC 1.1.1.351, 1.1.1.44
   NADP + 6-Phospho-D-gluconate → NADPH + CO2 + D-Ribulose5-phosphate  (cytosol)
   Genes: fde5fbd4507f68a2eabc92fb449d9965_802